A KEGG organism pathway
Organism: Pasteurella multocida ATCC 43137 (Prokaryotes > Bacteria > other Gammaproteobacteria > Pasteurella)
The steps and any description are KEGG's general ones. This genome's genes are matched to them by orthology.

Reaction sequence 1
1. beta-D-Glucose 6-phosphate => D-Glucono-1,5-lactone 6-phosphate. beta-D-Glucose 6-phosphate + NADP+ <=> D-Glucono-1,5-lactone 6-phosphate + NADPH + H+ (R02736, EC 1.1.1.363, 1.1.1.49). Catalysed by glucose-6-phosphate 1-dehydrogenase: zwf (DR93_393). Alternatively: beta-D-Glucose 6-phosphate + NAD+ <=> D-Glucono-1,5-lactone 6-phosphate + NADH + H+ (R10907, EC 1.1.1.363). Catalysed by glucose-6-phosphate 1-dehydrogenase: zwf.
2. D-Glucono-1,5-lactone 6-phosphate => 6-Phospho-D-gluconate. D-Glucono-1,5-lactone 6-phosphate + H2O <=> 6-Phospho-D-gluconate (R02035, EC 3.1.1.31). Catalysed by 6-phosphogluconolactonase: pgl (DR93_394).
3. 6-Phospho-D-gluconate => D-Ribulose 5-phosphate. 6-Phospho-D-gluconate + NADP+ <=> D-Ribulose 5-phosphate + CO2 + NADPH + H+ (R01528, EC 1.1.1.44). Catalysed by 6-phosphogluconate dehydrogenase: gnd (DR93_398). Alternatively: 6-Phospho-D-gluconate + NAD+ <=> D-Ribulose 5-phosphate + CO2 + NADH + H+ (R10221, EC 1.1.1.343). Catalysed by 6-phosphogluconate dehydrogenase: gnd.
4. D-Ribulose 5-phosphate <=> D-Xylulose 5-phosphate (R01529, EC 5.1.3.1). Catalysed by ribulose-phosphate 3-epimerase: rpe (DR93_469), rpe (DR93_524).
5. From the product of step 3: D-Ribulose 5-phosphate <=> D-Ribose 5-phosphate. D-Ribose 5-phosphate <=> D-Ribulose 5-phosphate (R01056, EC 5.3.1.6). Catalysed by ribose 5-phosphate isomerase A: rpiA (DR93_692); ribose 5-phosphate isomerase B: rpiB (DR93_717).
6. D-Ribose 5-phosphate + D-Xylulose 5-phosphate <=> Sedoheptulose 7-phosphate + D-Glyceraldehyde 3-phosphate. Sedoheptulose 7-phosphate + D-Glyceraldehyde 3-phosphate <=> D-Ribose 5-phosphate + D-Xylulose 5-phosphate (R01641, EC 2.2.1.1). Catalysed by transketolase: tkt (DR93_724).
7. Sedoheptulose 7-phosphate + D-Glyceraldehyde 3-phosphate <=> D-Erythrose 4-phosphate + D-Fructose 6-phosphate (R08575, EC 2.2.1.2). Catalysed by transaldolase: tal (DR93_451), tal (DR93_723).
8. D-Erythrose 4-phosphate + D-Xylulose 5-phosphate <=> D-Fructose 6-phosphate + D-Glyceraldehyde 3-phosphate. D-Fructose 6-phosphate + D-Glyceraldehyde 3-phosphate <=> D-Erythrose 4-phosphate + D-Xylulose 5-phosphate (R01067, EC 2.2.1.1). Catalysed by transketolase: tkt.
9. D-Fructose 6-phosphate <=> alpha-D-Glucose 6-phosphate. alpha-D-Glucose 6-phosphate <=> D-Fructose 6-phosphate (R13199, EC 5.3.1.9). Catalysed by glucose-6-phosphate isomerase: pgi (DR93_1189).
10. alpha-D-Glucose 6-phosphate <=> beta-D-Glucose 6-phosphate (R02739, EC 5.3.1.9). Catalysed by glucose-6-phosphate isomerase: pgi.

Reaction sequence 2
1. Acetyl-CoA + Oxaloacetate <=> Citrate. Citrate + CoA <=> Acetyl-CoA + H2O + Oxaloacetate (R00351, EC 2.3.3.1). Catalysed by citrate synthase: gltA (DR93_1784).
2. Citrate => Isocitrate. Citrate <=> cis-Aconitate + H2O (R01325, EC 4.2.1.3). Catalysed by aconitate hydratase 2 / 2-methylisocitrate dehydratase: acnB (DR93_1862). Then: Isocitrate <=> cis-Aconitate + H2O (R01900, EC 4.2.1.3). Catalysed by aconitate hydratase 2 / 2-methylisocitrate dehydratase: acnB. Alternatively: Citrate <=> Isocitrate (R01324, EC 4.2.1.3). Catalysed by aconitate hydratase 2 / 2-methylisocitrate dehydratase: acnB.
3. Isocitrate => 2-Oxoglutarate. Isocitrate + NADP+ <=> Oxalosuccinate + NADPH + H+ (R01899, EC 1.1.1.42). Catalysed by isocitrate dehydrogenase: icd (DR93_455). Then: Oxalosuccinate <=> 2-Oxoglutarate + CO2 (R00268, EC 1.1.1.42). Catalysed by isocitrate dehydrogenase: icd. Alternatively: Isocitrate + NADP+ <=> 2-Oxoglutarate + CO2 + NADPH + H+ (R00267, EC 1.1.1.42). Catalysed by isocitrate dehydrogenase: icd.
4. 2-Oxoglutarate + Enzyme N6-(lipoyl)lysine => [Dihydrolipoyllysine-residue succinyltransferase] S-succinyldihydrolipoyllysine. 2-Oxoglutarate + Thiamin diphosphate <=> 3-Carboxy-1-hydroxypropyl-ThPP + CO2 (R00621, EC 1.2.4.2). Catalysed by 2-oxoglutarate dehydrogenase E1 component: sucA (DR93_1783). Then: 3-Carboxy-1-hydroxypropyl-ThPP + Enzyme N6-(lipoyl)lysine <=> [Dihydrolipoyllysine-residue succinyltransferase] S-succinyldihydrolipoyllysine + Thiamin diphosphate (R03316, EC 1.2.4.2). Catalysed by 2-oxoglutarate dehydrogenase E1 component: sucA. Alternatively: 2-Oxoglutarate + Enzyme N6-(lipoyl)lysine <=> [Dihydrolipoyllysine-residue succinyltransferase] S-succinyldihydrolipoyllysine + CO2 (R01700, EC 1.2.4.2). Catalysed by 2-oxoglutarate dehydrogenase E1 component: sucA.
5. [Dihydrolipoyllysine-residue succinyltransferase] S-succinyldihydrolipoyllysine => Succinyl-CoA + Enzyme N6-(dihydrolipoyl)lysine. Succinyl-CoA + Enzyme N6-(dihydrolipoyl)lysine <=> CoA + [Dihydrolipoyllysine-residue succinyltransferase] S-succinyldihydrolipoyllysine (R02570, EC 2.3.1.61). Catalysed by 2-oxoglutarate dehydrogenase E2 component (dihydrolipoamide succinyltransferase): sucB (DR93_1782).
6. Enzyme N6-(dihydrolipoyl)lysine => Enzyme N6-(lipoyl)lysine. Enzyme N6-(dihydrolipoyl)lysine + NAD+ <=> Enzyme N6-(lipoyl)lysine + NADH + H+ (R07618, EC 1.8.1.4). Catalysed by dihydrolipoyl dehydrogenase: lpdA (DR93_1734).
7. Succinyl-CoA <=> Succinate. ATP + Succinate + CoA <=> ADP + Orthophosphate + Succinyl-CoA (R00405, EC 6.2.1.5). Catalysed by succinyl-CoA synthetase alpha subunit: sucD (DR93_1779); succinyl-CoA synthetase beta subunit: sucC (DR93_1780).
8. Succinate <=> Fumarate. Quinone + Succinate <=> Hydroquinone + Fumarate (R02164, EC 1.3.5.1). Catalysed by succinate dehydrogenase flavoprotein subunit: frdA (DR93_1865); succinate dehydrogenase iron-sulfur subunit: frdB (DR93_1866); succinate dehydrogenase subunit C: frdC (DR93_1867); succinate dehydrogenase subunit D: frdD (DR93_1868).
9. Fumarate <=> (S)-Malate. (S)-Malate <=> Fumarate + H2O (R01082, EC 4.2.1.2). Catalysed by fumarate hydratase, class II: fumC (DR93_1663).
10. (S)-Malate <=> Oxaloacetate. (S)-Malate + NAD+ <=> Oxaloacetate + NADH + H+ (R00342, EC 1.1.1.37). Catalysed by malate dehydrogenase: mdh (DR93_1327).

Reaction sequence 3
1. Glycerone phosphate <=> D-Glyceraldehyde 3-phosphate. D-Glyceraldehyde 3-phosphate <=> Glycerone phosphate (R01015, EC 5.3.1.1). Catalysed by triosephosphate isomerase (TIM): tpiA (DR93_559), tpiA (DR93_722).
2. D-Glyceraldehyde 3-phosphate <=> 3-Phospho-D-glyceroyl phosphate. D-Glyceraldehyde 3-phosphate + Orthophosphate + NAD+ <=> 3-Phospho-D-glyceroyl phosphate + NADH + H+ (R01061, EC 1.2.1.12). Catalysed by glyceraldehyde 3-phosphate dehydrogenase (phosphorylating): gap (DR93_1059).
3. 3-Phospho-D-glyceroyl phosphate <=> 3-Phospho-D-glycerate. ATP + 3-Phospho-D-glycerate <=> ADP + 3-Phospho-D-glyceroyl phosphate (R01512, EC 2.7.2.3). Catalysed by phosphoglycerate kinase: pgk (DR93_74).
4. 3-Phospho-D-glycerate <=> 2-Phospho-D-glycerate. 2-Phospho-D-glycerate <=> 3-Phospho-D-glycerate (R01518, EC 5.4.2.11). Catalysed by 2,3-bisphosphoglycerate-dependent phosphoglycerate mutase: DR93_354.
5. 2-Phospho-D-glycerate <=> Phosphoenolpyruvate. 2-Phospho-D-glycerate <=> Phosphoenolpyruvate + H2O (R00658, EC 4.2.1.11). Catalysed by enolase 1/2/3: eno (DR93_64).
6. Phosphoenolpyruvate => Pyruvate. ATP + Pyruvate <=> ADP + Phosphoenolpyruvate (R00200, EC 2.7.1.40). Catalysed by pyruvate kinase: pyk (DR93_1483).

Reaction sequence 4
1. 3-Phospho-D-glycerate => 3-Phosphonooxypyruvate. 3-Phospho-D-glycerate + NAD+ <=> 3-Phosphonooxypyruvate + NADH + H+ (R01513, EC 1.1.1.95). Catalysed by D-3-phosphoglycerate dehydrogenase / 2-oxoglutarate reductase: DR93_691.
2. 3-Phosphonooxypyruvate => O-Phospho-L-serine. O-Phospho-L-serine + 2-Oxoglutarate <=> 3-Phosphonooxypyruvate + L-Glutamate (R04173, EC 2.6.1.52). Catalysed by phosphoserine aminotransferase: serC (DR93_1677).
3. O-Phospho-L-serine => L-Serine. O-Phospho-L-serine + H2O <=> L-Serine + Orthophosphate (R00582, EC 3.1.3.3). Catalysed by phosphoserine phosphatase: serB (DR93_705).

Reaction sequence 5
1. L-Serine => O-Acetyl-L-serine. L-Serine + Acetyl-CoA <=> O-Acetyl-L-serine + CoA (R00586, EC 2.3.1.30). Catalysed by serine O-acetyltransferase: cysE (DR93_285).
2. O-Acetyl-L-serine + Hydrogen sulfide => L-Cysteine. O-Acetyl-L-serine + Hydrogen sulfide <=> L-Cysteine + Acetate (R00897, EC 2.5.1.47). Catalysed by cysteine synthase: cysK (DR93_668).

Reaction sequence 6
1. Acetyl-CoA <=> Acetyl phosphate. Acetyl-CoA + Orthophosphate <=> CoA + Acetyl phosphate (R00230, EC 2.3.1.8). Catalysed by phosphate acetyltransferase: pta (DR93_1535).
2. Acetyl phosphate <=> Acetate. ATP + Acetate <=> ADP + Acetyl phosphate (R00315, EC 2.7.2.1). Catalysed by acetate kinase: ackA (DR93_1534).

Reaction sequence 7 (genes listed for only part of it)
1. CO2 + D-Ribulose 1,5-bisphosphate => 3-Phospho-D-glycerate. Reaction R00024. No gene is listed for this step.
2. 3-Phospho-D-glycerate <=> 3-Phospho-D-glyceroyl phosphate. Reaction R01512 (pgk), as in step 3 of reaction sequence 3.
3. 3-Phospho-D-glyceroyl phosphate <=> D-Glyceraldehyde 3-phosphate. Reaction R01061 (gap), as in step 2 of reaction sequence 3.
4. D-Glyceraldehyde 3-phosphate <=> Glycerone phosphate. Reaction R01015 (tpiA), as in step 1 of reaction sequence 3.
5. D-Glyceraldehyde 3-phosphate + Glycerone phosphate <=> D-Fructose 1,6-bisphosphate. D-Fructose 1,6-bisphosphate <=> Glycerone phosphate + D-Glyceraldehyde 3-phosphate (R01068, EC 4.1.2.13). Catalysed by fructose-bisphosphate aldolase, class II: DR93_223, fbaA (DR93_73).
6. D-Fructose 1,6-bisphosphate => D-Fructose 6-phosphate. D-Fructose 1,6-bisphosphate + H2O <=> D-Fructose 6-phosphate + Orthophosphate (R00762, EC 3.1.3.11). Catalysed by fructose-1,6-bisphosphatase II: glpX (DR93_323); fructose-1,6-bisphosphatase I: DR93_1051.
7. D-Fructose 6-phosphate + D-Glyceraldehyde 3-phosphate <=> D-Erythrose 4-phosphate + D-Xylulose 5-phosphate. Reaction R01067 (tkt), as in step 8 of reaction sequence 1.
8. D-Erythrose 4-phosphate + Glycerone phosphate => Sedoheptulose 1,7-bisphosphate. Sedoheptulose 1,7-bisphosphate <=> Glycerone phosphate + D-Erythrose 4-phosphate (R01829, EC 4.1.2.13). Catalysed by fructose-bisphosphate aldolase, class II: DR93_223, fbaA.
9. From the product of step 7: D-Erythrose 4-phosphate + D-Fructose 6-phosphate <=> Sedoheptulose 7-phosphate + D-Glyceraldehyde 3-phosphate. Reaction R08575 (tal), as in step 7 of reaction sequence 1.
10. From the product of step 8: Sedoheptulose 1,7-bisphosphate => Sedoheptulose 7-phosphate. Reaction R01845. No gene is listed for this step.
11. Sedoheptulose 7-phosphate + D-Glyceraldehyde 3-phosphate <=> D-Ribose 5-phosphate + D-Xylulose 5-phosphate. Reaction R01641 (tkt), as in step 6 of reaction sequence 1.
12. D-Ribose 5-phosphate <=> D-Ribulose 5-phosphate. Reaction R01056 (rpiA, rpiB), as in step 5 of reaction sequence 1.
13. From the product of step 11: D-Xylulose 5-phosphate <=> D-Ribulose 5-phosphate. Reaction R01529 (rpe), as in step 4 of reaction sequence 1.
14. D-Ribulose 5-phosphate => D-Ribulose 1,5-bisphosphate. Reaction R01523. No gene is listed for this step.

Reaction sequence 8 (genes listed for only part of it)
1. Glycine => L-Serine. 5,10-Methylenetetrahydrofolate + Glycine + H2O <=> Tetrahydrofolate + L-Serine (R00945, EC 2.1.2.1). Catalysed by glycine hydroxymethyltransferase: glyA (DR93_1838).
2. L-Serine => Hydroxypyruvate. Reaction R00588. No gene is listed for this step.
3. Hydroxypyruvate => D-Glycerate. D-Glycerate + NAD+ <=> Hydroxypyruvate + NADH + H+ (R01388, EC 1.1.1.29). Catalysed by glycerate dehydrogenase: DR93_1337.
4. D-Glycerate => 2-Phospho-D-glycerate. Reaction R08572. No gene is listed for this step.
5. 2-Phospho-D-glycerate <=> Phosphoenolpyruvate. Reaction R00658 (eno), as in step 5 of reaction sequence 3.
6. Phosphoenolpyruvate => Oxaloacetate. Orthophosphate + Oxaloacetate <=> H2O + Phosphoenolpyruvate + CO2 (R00345, EC 4.1.1.31). Catalysed by phosphoenolpyruvate carboxylase: DR93_1323.
7. Oxaloacetate <=> (S)-Malate. Reaction R00342 (mdh), as in step 10 of reaction sequence 2.
8. (S)-Malate => L-Malyl-CoA. Reaction R01256. No gene is listed for this step.
9. L-Malyl-CoA <=> Glyoxylate. Reaction R00473. No gene is listed for this step.
10. Glyoxylate => Glycine. Reaction R00588. No gene is listed for this step.

Reaction sequence 9 (genes listed for only part of it)
1. D-Gluconic acid => 2-Dehydro-3-deoxy-D-gluconate. Reaction R01538. No gene is listed for this step.
2. 2-Dehydro-3-deoxy-D-gluconate => 2-Dehydro-3-deoxy-6-phospho-D-gluconate. ATP + 2-Dehydro-3-deoxy-D-gluconate <=> ADP + 2-Dehydro-3-deoxy-6-phospho-D-gluconate (R01541, EC 2.7.1.45). Catalysed by 2-dehydro-3-deoxygluconokinase: DR93_211.
3. 2-Dehydro-3-deoxy-6-phospho-D-gluconate <=> D-Glyceraldehyde 3-phosphate + Pyruvate (R05605, EC 4.1.2.14). Catalysed by 2-dehydro-3-deoxyphosphogluconate aldolase / (4S)-4-hydroxy-2-oxoglutarate aldolase: DR93_1033, DR93_212.
4. D-Glyceraldehyde 3-phosphate <=> 3-Phospho-D-glyceroyl phosphate. Reaction R01061 (gap), as in step 2 of reaction sequence 3.
5. 3-Phospho-D-glyceroyl phosphate <=> 3-Phospho-D-glycerate. Reaction R01512 (pgk), as in step 3 of reaction sequence 3.

Further reactions
* Acetyl-CoA => Malonyl-CoA. ATP + Acetyl-CoA + HCO3- <=> ADP + Orthophosphate + Malonyl-CoA (R00742, EC 6.4.1.2). Catalysed by acetyl-CoA carboxylase, biotin carboxylase subunit: accC (DR93_873); acetyl-CoA carboxylase carboxyl transferase subunit alpha: accA (DR93_1770); acetyl-CoA carboxylase carboxyl transferase subunit beta: accD (DR93_1466); acetyl-CoA carboxylase biotin carboxyl carrier protein: accB (DR93_872).
* D-Fructose 6-phosphate => D-Fructose 1,6-bisphosphate. ATP + D-Fructose 6-phosphate <=> ADP + D-Fructose 1,6-bisphosphate (R00756, EC 2.7.1.11). Catalysed by 6-phosphofructokinase 1: pfkA (DR93_2004).
* Hydrogen peroxide => Oxygen. 2 Hydrogen peroxide <=> Oxygen + 2 H2O (R00009, EC 1.11.1.6). Catalysed by catalase: katA (DR93_2046).
* Glycine => Ammonia. Glycine + Tetrahydrofolate + NAD+ <=> 5,10-Methylenetetrahydrofolate + Ammonia + CO2 + NADH + H+ (R01221, EC 1.4.1.27). Catalysed by dihydrolipoyl dehydrogenase: lpdA.
* Acetate => Acetyl-CoA. ATP + Acetate + CoA <=> AMP + Diphosphate + Acetyl-CoA (R00235, EC 6.2.1.1). Catalysed by acetyl-CoA synthetase: acs (DR93_1526).
* 10-Formyltetrahydrofolate => 5,10-Methenyltetrahydrofolate. 5,10-Methenyltetrahydrofolate + H2O <=> 10-Formyltetrahydrofolate + H+ (R01655, EC 3.5.4.9). Catalysed by methylenetetrahydrofolate dehydrogenase (NADP+) / methenyltetrahydrofolate cyclohydrolase: DR93_2150.
* 5,10-Methenyltetrahydrofolate => 5,10-Methylenetetrahydrofolate. 5,10-Methylenetetrahydrofolate + NADP+ <=> 5,10-Methenyltetrahydrofolate + NADPH (R01220, EC 1.5.1.5). Catalysed by methylenetetrahydrofolate dehydrogenase (NADP+) / methenyltetrahydrofolate cyclohydrolase: DR93_2150.
* 5,10-Methylenetetrahydrofolate => 5-Methyltetrahydrofolate. 5-Methyltetrahydrofolate + NAD+ <=> 5,10-Methylenetetrahydrofolate + NADH + H+ (R07168, EC 1.5.1.54). Catalysed by methylenetetrahydrofolate reductase (NADH): metF (DR93_1825).
* Oxaloacetate => Phosphoenolpyruvate. ATP + Oxaloacetate <=> ADP + Phosphoenolpyruvate + CO2 (R00341, EC 4.1.1.49). Catalysed by phosphoenolpyruvate carboxykinase (ATP): pckA (DR93_386).
* (S)-Malate <=> Pyruvate + CO2. (S)-Malate + NADP+ <=> Pyruvate + CO2 + NADPH + H+ (R00216, EC 1.1.1.40). Catalysed by malate dehydrogenase (oxaloacetate-decarboxylating)(NADP+): maeB (DR93_2084).
* Dihydrolipoylprotein => Lipoylprotein. Dihydrolipoylprotein + NAD+ <=> Lipoylprotein + NADH + H+ (R03815, EC 1.8.1.4). Catalysed by dihydrolipoyl dehydrogenase: lpdA.
* D-Ribose 5-phosphate <=> 5-Phospho-alpha-D-ribose 1-diphosphate. ATP + D-Ribose 5-phosphate <=> AMP + 5-Phospho-alpha-D-ribose 1-diphosphate (R01049, EC 2.7.6.1). Catalysed by ribose-phosphate pyrophosphokinase: prs (DR93_1816).
* (Z)-But-2-ene-1,2,3-tricarboxylate <=> (2S,3R)-3-Hydroxybutane-1,2,3-tricarboxylate. (2S,3R)-3-Hydroxybutane-1,2,3-tricarboxylate <=> (Z)-But-2-ene-1,2,3-tricarboxylate + H2O (R04425, EC 4.2.1.99). Catalysed by aconitate hydratase 2 / 2-methylisocitrate dehydratase: acnB.
* Pyruvate => Acetyl-CoA. Pyruvate + CoA + NAD+ <=> Acetyl-CoA + CO2 + NADH + H+ (R00209, EC 1.2.1.104). Catalysed by pyruvate dehydrogenase E1 component: aceE (DR93_1736); dihydrolipoyl dehydrogenase: lpdA; pyruvate dehydrogenase E2 component (dihydrolipoyllysine-residue acetyltransferase): aceF (DR93_1735).
* 2-Oxoglutarate => Succinyl-CoA. 2-Oxoglutarate + CoA + NAD+ <=> Succinyl-CoA + CO2 + NADH + H+ (R08549, EC 1.2.1.105). Catalysed by 2-oxoglutarate dehydrogenase E1 component: sucA; dihydrolipoyl dehydrogenase: lpdA; 2-oxoglutarate dehydrogenase E2 component (dihydrolipoamide succinyltransferase): sucB.
* alpha-D-Glucose 6-phosphate <=> beta-D-Fructose 6-phosphate (R02740, EC 5.3.1.9). Catalysed by glucose-6-phosphate isomerase: pgi.
* L-Serine => Ammonia + Pyruvate. L-Serine <=> Pyruvate + Ammonia (R00220, EC 4.3.1.17, 4.3.1.19). Catalysed by L-serine dehydratase: DR93_2043; threonine dehydratase: ilvA (DR93_475).
* Formate => CO2. Formate + NAD+ <=> H+ + CO2 + NADH (R00519, EC 1.17.1.9). Catalysed by formate dehydrogenase major subunit: DR93_1182, DR93_1183; formate dehydrogenase iron-sulfur subunit: fdxH (DR93_1181); formate dehydrogenase subunit gamma: DR93_1180.
* D-Gluconic acid => 6-Phospho-D-gluconate. ATP + D-Gluconic acid <=> ADP + 6-Phospho-D-gluconate (R01737, EC 2.7.1.12). Catalysed by gluconokinase: DR93_1627.
* D-Glucono-1,5-lactone => D-Gluconic acid. D-Glucono-1,5-lactone + H2O <=> D-Gluconic acid (R01519, EC 3.1.1.17). Catalysed by gluconolactonase: DR93_491.

The pathway described above: Carbon metabolism - Pasteurella multocida ATCC 43137
KEGG pathway pmul01200
Class: Pathway map

Modules complete in this genome
* Serine biosynthesis, glycerate-3P => serine (M00020)
* Cysteine biosynthesis, serine => cysteine (M00021)
* Citrate cycle, first carbon oxidation, oxaloacetate => 2-oxoglutarate (M00010)
* Citrate cycle, second carbon oxidation, 2-oxoglutarate => oxaloacetate (M00011)
* Glycolysis, core module involving three-carbon compounds (M00002)
* Pentose phosphate pathway (Pentose phosphate cycle) (M00004)
* PRPP biosynthesis, ribose-5P => PRPP (M00005)
* Pentose phosphate pathway, oxidative phase, glucose-6P => ribulose-5P (M00006)
* Pentose phosphate pathway, non-oxidative phase, fructose-6P => ribose-5P (M00007)
* Citrate cycle (TCA cycle, Krebs cycle) (M00009)
* Phosphate acetyltransferase-acetate kinase pathway, acetyl-CoA => acetate (M00579)
* CAM (Crassulacean acid metabolism), dark (M00168)
* Pyruvate oxidation, pyruvate => acetyl-CoA (M00307)
